One subsystem of AGORA2 Enterococcus faecalis 62, a genome-scale metabolic model of Enterococcus faecalis 62, version 2.01: 24 reactions and 22 genes.

reaction | equation | compartment | EC | gene rule | PMID
Deoxyribokinase | ATP + 2-deoxy-D-ribose → 2-deoxy-D-ribose 5-phosphate(2-) + ADP + H+ | cytosol | 2.7.1.15 | EF62_RS00250 | -
2-Deoxy-D-ribose-5-phosphate acetaldehyde-lyase | 2-deoxy-D-ribose 5-phosphate(2-) ⇌ Acetaldehyde + Glyceraldehyde 3-phosphate | cytosol | 4.1.2.4 | EF62_RS02855 | -
Transaldolase | Glyceraldehyde 3-phosphate + Sedoheptulose 7-phosphate ⇌ D-Erythrose 4-phosphate + D-Fructose 6-phosphate | cytosol | 2.2.1.2 | 936153.3.2522_41.peg | -
Sedoheptulose 1,7-bisphosphate D-glyceraldehyde-3-phosphate-lyase | Sedoheptulose 1,7-bisphosphate ⇌ Dihydroxyacetone phosphate + D-Erythrose 4-phosphate | cytosol | 4.1.2.13 | EF62_RS08230 | -
Transketolase | D-Erythrose 4-phosphate + D-xylulose 5-phosphate(2-) ⇌ D-Fructose 6-phosphate + Glyceraldehyde 3-phosphate | cytosol | 2.2.1.1 | 936153.3.1905_42.peg | -
Transketolase | alpha-D-Ribose 5-phosphate + D-xylulose 5-phosphate(2-) ⇌ Glyceraldehyde 3-phosphate + Sedoheptulose 7-phosphate | cytosol | 2.2.1.1 | 936153.3.1905_42.peg | -
ATPSedoheptulose 7-phosphate 1-phosphotransferase | ATP + Sedoheptulose 7-phosphate → ADP + H+ + Sedoheptulose 1,7-bisphosphate | cytosol | 2.7.1.11 | EF62_RS07515 | -
2-Deoxy-D-Ribose 1-Phosphate 1, 5-Phosphomutase Ec:5.4.2.7 | 2-Deoxy-D-ribose 1-phosphate ⇌ 2-deoxy-D-ribose 5-phosphate(2-) | cytosol | 5.4.2.7 | EF62_RS02920 | -
glucose 6-phosphate dehydrogenase | D-Glucose 6-phosphate + NADP+ → 6-phospho-D-glucono-1,5-lactone + H+ + NADPH | cytosol | - | EF62_RS07300 | -
6-Phosphogluconolactonase | 6-phospho-D-glucono-1,5-lactone + H2O → 6-Phospho-D-gluconate + H+ | cytosol | 3.1.1.31 | 936153.3.2228_32.peg | -
6-phosphogluconate dehydratase | 6-Phospho-D-gluconate → 2-Dehydro-3-deoxy-D-gluconate 6-phosphate + H2O | cytosol | 4.2.1.12 | - | -
2-dehydro-3-deoxy-phosphogluconate aldolase | 2-Dehydro-3-deoxy-D-gluconate 6-phosphate → Glyceraldehyde 3-phosphate + Pyruvate | cytosol | 4.1.2.14 | - | -
Phosphogluconate Dehydrogenase | 6-Phospho-D-gluconate + NADP+ → CO2 + NADPH + D-ribulose 5-phosphate(2-) | cytosol | 1.1.1.351, 1.1.1.44 | 936153.3.1447_18.peg or 936153.3.211_18.peg | -
Ribulose 5-Phosphate 3-Epimerase | D-ribulose 5-phosphate(2-) ⇌ D-xylulose 5-phosphate(2-) | cytosol | 5.1.3.1 | EF62_RS09705 or EF62_RS00980 | -
Ribose-5-Phosphate Isomerase | alpha-D-Ribose 5-phosphate ⇌ D-ribulose 5-phosphate(2-) | cytosol | 5.3.1.6 | 936153.3.561_39.peg | -
Glucose dehydrogenase (ubiquinone-8 as acceptor) | D-glucose [extracellular space] + H2O [extracellular space] + Ubiquinone-8 [cytosol] → D-gluconate [extracellular space] + H+ [extracellular space] + Ubiquinol-8 [cytosol] | several | - | - | -
Gluconate dehydratase | D-gluconate → 2-Dehydro-3-deoxy-D-gluconate + H2O | cytosol | 4.2.1.39 | EF62_RS13315 or EF62_RS04850 | -
gluconokinase | ATP + D-gluconate → 6-Phospho-D-gluconate + ADP + H+ | cytosol | 2.7.1.12 | EF62_RS01525 | -
beta-D-Glucose:NAD+ 1-oxoreductase | beta D-glucose + NAD+ ⇌ Gluconolactone + H+ + NADH | cytosol | 1.1.1.47 | 936153.3.2516_16.peg or 936153.3.450_16.peg | -
beta-D-Glucose:NADP+ 1-oxoreductase | beta D-glucose + NADP+ ⇌ Gluconolactone + H+ + NADPH | cytosol | 1.1.1.47 | 936153.3.2516_16.peg or 936153.3.450_16.peg | -
Phosphopentomutase | alpha-D-Ribose 1-phosphate ⇌ alpha-D-Ribose 5-phosphate | cytosol | 5.4.2.-, 5.4.2.2, 5.4.2.7 | EF62_RS02920 | -
Phosphoribosylpyrophosphate Synthetase | ATP + alpha-D-Ribose 5-phosphate ⇌ AMP + H+ + 5-Phospho-alpha-D-ribose 1-diphosphate | cytosol | 2.7.6.1 | EF62_RS01225 or EF62_RS12500 | -
Ribokinase | ATP + D-ribose → ADP + H+ + alpha-D-Ribose 5-phosphate | cytosol | 2.7.1.15 | EF62_RS00250 | -
Xylulokinase | ATP + D-xylulose → ADP + H+ + D-xylulose 5-phosphate(2-) | cytosol | 2.7.1.17 | EF62_RS04800 | -

Subsystem: Pentose phosphate pathway